Lactobacillus sakei strain J18 (Tjmoutinho/Lactobacillus): Lysine biosynthesis
Organism: Latilactobacillus sakei
3 reactions.
The model file names no subsystems; reactions are grouped by the subsystem or pathway that their identifiers have in BiGG, VMH, KEGG or MetaCyc, so a group may be only a fragment of its pathway.

1. rxn03012 (rxn03012_c), EC 3.5.99.-
   L-2-Amino-6-oxopimelate → H2O + H+ + tetrahydrodipicolinate  (cytosol)

2. UDP-N-acetylmuramoyl-L-alanyl-D-glutamate:(L)-meso-2,6-diaminoheptanedioate gamma-ligase (ADP-forming) (rxn02011_c), EC 6.3.2.13
   ATP + meso-2,6-Diaminopimelate + UDP-N-acetylmuramoyl-L-alanyl-D-glutamate → ADP + Phosphate + H+ + UDP-N-acetylmuramoyl-L-alanyl-D-gamma-glutamyl-meso-2-6-diaminopimelate  (cytosol)

3. UDP-N-acetylmuramoyl-L-alanyl-D-glutamyl-meso-2,6-diaminoheptanedioate:D-alanyl-D-alanine ligase(ADP-forming) (rxn03164_c), EC 6.3.2.10, 6.3.2.15
   ATP + Ala-Ala + UDP-N-acetylmuramoyl-L-alanyl-D-gamma-glutamyl-meso-2-6-diaminopimelate → ADP + Phosphate + H+ + UDP-N-acetylmuramoyl-L-alanyl-D-glutamyl-6-carboxy-L-lysyl-D-alanyl- D-alanine  (cytosol)